A KEGG organism pathway
Organism: Chlamydia trachomatis E/SotonE4 (Prokaryotes > Bacteria > Chlamydiota > Chlamydia)
Genes are placed on KEGG's reference pathway by orthology. The organism may not use every step.

Reaction sequence 1 (genes listed for only part of it)
1. UDP-N-acetyl-alpha-D-glucosamine => UDP-3-O-(3-hydroxytetradecanoyl)-N-acetylglucosamine. (3R)-3-Hydroxytetradecanoyl-[acyl-carrier protein] + UDP-N-acetyl-alpha-D-glucosamine <=> Acyl-carrier protein + UDP-3-O-(3-hydroxytetradecanoyl)-N-acetylglucosamine (R04567, EC 2.3.1.129). Catalysed by UDP-N-acetylglucosamine acyltransferase: SOTONE4_00562.
2. UDP-3-O-(3-hydroxytetradecanoyl)-N-acetylglucosamine => UDP-3-O-(3-hydroxytetradecanoyl)-D-glucosamine. UDP-3-O-(3-hydroxytetradecanoyl)-N-acetylglucosamine + H2O <=> UDP-3-O-(3-hydroxytetradecanoyl)-D-glucosamine + Acetate (R04587, EC 3.5.1.108). Catalysed by UDP-3-O-[3-hydroxymyristoyl] N-acetylglucosamine deacetylase: SOTONE4_00564.
3. UDP-3-O-(3-hydroxytetradecanoyl)-D-glucosamine => UDP-2,3-bis(3-hydroxytetradecanoyl)glucosamine. UDP-3-O-(3-hydroxytetradecanoyl)-D-glucosamine + (3R)-3-Hydroxytetradecanoyl-[acyl-carrier protein] <=> UDP-2,3-bis(3-hydroxytetradecanoyl)glucosamine + Acyl-carrier protein (R04550, EC 2.3.1.191). Catalysed by UDP-3-O-[3-hydroxymyristoyl] glucosamine N-acyltransferase: SOTONE4_00251.
4. UDP-2,3-bis(3-hydroxytetradecanoyl)glucosamine => Lipid X. Reaction R04549. No gene is listed for this step.
5. UDP-2,3-bis(3-hydroxytetradecanoyl)glucosamine + Lipid X => Lipid A disaccharide. UDP-2,3-bis(3-hydroxytetradecanoyl)glucosamine + Lipid X <=> UDP + Lipid A disaccharide (R04606, EC 2.4.1.182). Catalysed by lipid-A-disaccharide synthase: SOTONE4_00431.
6. Lipid A disaccharide => 2,3,2'3'-Tetrakis(3-hydroxytetradecanoyl)-D-glucosaminyl-1,6-beta-D-glucosamine 1,4'-bisphosphate. ATP + Lipid A disaccharide <=> ADP + 2,3,2'3'-Tetrakis(3-hydroxytetradecanoyl)-D-glucosaminyl-1,6-beta-D-glucosamine 1,4'-bisphosphate (R04657, EC 2.7.1.130). Catalysed by tetraacyldisaccharide 4'-kinase: SOTONE4_00422.
7. 2,3,2'3'-Tetrakis(3-hydroxytetradecanoyl)-D-glucosaminyl-1,6-beta-D-glucosamine 1,4'-bisphosphate => 3-Deoxy-D-manno-octulosonyl-lipid IV(A). 2,3,2'3'-Tetrakis(3-hydroxytetradecanoyl)-D-glucosaminyl-1,6-beta-D-glucosamine 1,4'-bisphosphate + CMP-3-deoxy-D-manno-octulosonate <=> 3-Deoxy-D-manno-octulosonyl-lipid IV(A) + CMP (R04658, EC 2.4.99.12). Catalysed by 3-deoxy-D-manno-octulosonic-acid transferase: SOTONE4_00214.
8. 3-Deoxy-D-manno-octulosonyl-lipid IV(A) => KDO2-lipid IVA. 3-Deoxy-D-manno-octulosonyl-lipid IV(A) + CMP-3-deoxy-D-manno-octulosonate <=> KDO2-lipid IVA + CMP (R05074, EC 2.4.99.13). Catalysed by 3-deoxy-D-manno-octulosonic-acid transferase: SOTONE4_00214.
9. KDO2-lipid IVA => Lauroyl-KDO2-lipid IV(A). Dodecanoyl-[acyl-carrier protein] + KDO2-lipid IVA <=> Lauroyl-KDO2-lipid IV(A) + Acyl-carrier protein (R05146, EC 2.3.1.241). Catalysed by Kdo2-lipid IVA lauroyltransferase/acyltransferase: SOTONE4_00011.
10. Lauroyl-KDO2-lipid IV(A) => KDO2-lipid A. Reaction R05075. No gene is listed for this step.

Further reactions
  D-Arabinose 5-phosphate => 3-Deoxy-D-manno-octulosonate 8-phosphate. 3-Deoxy-D-manno-octulosonate 8-phosphate + Orthophosphate <=> Phosphoenolpyruvate + D-Arabinose 5-phosphate + H2O (R03254, EC 2.5.1.55). Catalysed by 2-dehydro-3-deoxyphosphooctonate aldolase (KDO 8-P synthase): SOTONE4_00693.
  3-Deoxy-D-manno-octulosonate => CMP-3-deoxy-D-manno-octulosonate. CTP + 3-Deoxy-D-manno-octulosonate <=> Diphosphate + CMP-3-deoxy-D-manno-octulosonate (R03351, EC 2.7.7.38). Catalysed by 3-deoxy-manno-octulosonate cytidylyltransferase (CMP-KDO synthetase): SOTONE4_00186.
  Octadecanoyl-[acyl-carrier protein] + H. pylori KDO2-lipid IVA <=> Stearoyl-KDO2-lipid IVA + Acyl-carrier protein (R12193, EC 2.3.1.-). Catalysed by Kdo2-lipid IVA lauroyltransferase/acyltransferase: SOTONE4_00011.
  D-Arabinose 5-phosphate <=> D-Ribulose 5-phosphate (R01530, EC 5.3.1.13). Catalysed by arabinose-5-phosphate isomerase: SOTONE4_00419.
  3-Deoxy-D-manno-octulosonyl-lipid IV(A) + CMP-3-deoxy-D-manno-octulosonate <=> Di[3-deoxy-D-manno-octulosonyl]-lipid IV(A) + CMP (R06285, EC 2.4.99.13). Catalysed by 3-deoxy-D-manno-octulosonic-acid transferase: SOTONE4_00214.

Name of this pathway: Lipopolysaccharide biosynthesis - Chlamydia trachomatis E/SotonE4
KEGG pathway ctre00540
Class: Metabolism > Glycan biosynthesis and metabolism
